Metabolic pathways - Balaenoptera acutorostrata scammoni (minke whale) (part 9 of 14)
KEGG pathway bacu01100
Organism: Balaenoptera acutorostrata scammoni (minke whale) (Eukaryotes > Animals > Mammals > Artiodactyla)
The steps and any description are KEGG's general ones. This genome's genes are matched to them by orthology.

Further reactions
- dAMP <=> Deoxyadenosine. dAMP + H2O <=> Deoxyadenosine + Orthophosphate (R02088, EC 3.1.3.5, 3.1.3.89). Catalysed by 5'-nucleotidase: NT5C, NT5C2, NT5M, NT5C1B, NT5C1A; 5'-deoxynucleotidase: HDDC2; 5'-nucleotidase: NT5E.
- Deoxyadenosine <=> Deoxyinosine. Deoxyadenosine + H2O <=> Deoxyinosine + Ammonia (R02556, EC 3.5.4.4). Catalysed by adenosine deaminase: ADA; adenosine deaminase CECR1: ADA2.
- Deoxyadenosine <=> Adenine. Deoxyadenosine + Orthophosphate <=> Adenine + 2-Deoxy-D-ribose 1-phosphate (R02557, EC 2.4.2.1). Catalysed by purine-nucleoside phosphorylase: PNP.
- dAMP <=> Deoxyadenosine. ATP + Deoxyadenosine <=> ADP + dAMP (R02089, EC 2.7.1.76). Catalysed by deoxycitidine/deoxyadenosine/deoxyguanosine kinase: DCK.
- Sulfite <=> Sulfate. Sulfite + Oxygen + H2O <=> Sulfate + Hydrogen peroxide (R00533, EC 1.8.3.1). Catalysed by sulfite oxidase: SUOX (103014096).
- Hydrogen sulfide <=> S-Sulfanylglutathione. Hydrogen sulfide + Glutathione + Quinone <=> S-Sulfanylglutathione + Hydroquinone (R11929, EC 1.8.5.8). Catalysed by eukaryotic sulfide quinone oxidoreductase: SQOR (103020738).
- S-Sulfanylglutathione <=> Sulfite. S-Sulfanylglutathione + Oxygen + H2O <=> Glutathione + Sulfite (R08678, EC 1.13.11.18). Catalysed by sulfur dioxygenase: ETHE1 (103015695).
- Cob(I)yrinate a,c diamide <=> Adenosyl cobyrinate a,c diamide. Cob(I)yrinate a,c diamide + ATP <=> Adenosyl cobyrinate a,c diamide + Triphosphate (R05220, EC 2.5.1.17). Catalysed by cob(I)alamin adenosyltransferase: MMAB.
- 1-(5'-Phosphoribosyl)-5-amino-4-imidazolecarboxamide <=> 5-Amino-4-imidazolecarboxyamide. 1-(5'-Phosphoribosyl)-5-amino-4-imidazolecarboxamide + Diphosphate <=> 5-Amino-4-imidazolecarboxyamide + 5-Phospho-alpha-D-ribose 1-diphosphate (R04378, EC 2.4.2.7). Catalysed by adenine phosphoribosyltransferase: APRT.
- Hypoxanthine <=> Deoxyinosine. Deoxyinosine + Orthophosphate <=> Hypoxanthine + 2-Deoxy-D-ribose 1-phosphate (R02748, EC 2.4.2.1). Catalysed by purine-nucleoside phosphorylase: PNP.
- IMP <=> Hypoxanthine. IMP + Diphosphate <=> Hypoxanthine + 5-Phospho-alpha-D-ribose 1-diphosphate (R01132, EC 2.4.2.8). Catalysed by hypoxanthine phosphoribosyltransferase: HPRT1, LOC102999243, LOC103018348.
- IMP <=> GMP. IMP + Ammonia + NADP+ <=> GMP + NADPH + H+ (R01134, EC 1.7.1.7). Catalysed by GMP reductase: GMPR2 (103002306), GMPR (103015298).
- Dimethylallyl diphosphate <=> tRNA containing 6-isopentenyladenosine. Dimethylallyl diphosphate + tRNA adenine <=> Diphosphate + tRNA containing 6-isopentenyladenosine (R01122, EC 2.5.1.75). Catalysed by tRNA dimethylallyltransferase: TRIT1 (103008657).
- 3-Methyl-2-oxobutanoic acid <=> [Dihydrolipoyllysine-residue (2-methylpropanoyl)transferase] S-(2-methylpropanoyl)dihydrolipoyllysine. 3-Methyl-2-oxobutanoic acid + Enzyme N6-(lipoyl)lysine <=> [Dihydrolipoyllysine-residue (2-methylpropanoyl)transferase] S-(2-methylpropanoyl)dihydrolipoyllysine + CO2 (R01701, EC 1.2.4.4). Catalysed by 2-oxoisovalerate dehydrogenase E1 component subunit alpha: BCKDHA; 2-oxoisovalerate dehydrogenase E1 component subunit beta: BCKDHB.
- 2-Oxobutanoate <=> 2-(alpha-Hydroxypropyl)thiamine diphosphate. 2-Oxobutanoate + Thiamin diphosphate <=> 2-(alpha-Hydroxypropyl)thiamine diphosphate + CO2 (R10996, EC 1.2.4.4). Catalysed by 2-oxoisovalerate dehydrogenase E1 component subunit alpha: BCKDHA; 2-oxoisovalerate dehydrogenase E1 component subunit beta: BCKDHB.
- 2-(alpha-Hydroxypropyl)thiamine diphosphate <=> Enzyme N6-(S-propyldihydrolipoyl)lysine. 2-(alpha-Hydroxypropyl)thiamine diphosphate + Enzyme N6-(lipoyl)lysine <=> Enzyme N6-(S-propyldihydrolipoyl)lysine + Thiamin diphosphate (R10997, EC 1.2.4.4). Catalysed by 2-oxoisovalerate dehydrogenase E1 component subunit alpha: BCKDHA; 2-oxoisovalerate dehydrogenase E1 component subunit beta: BCKDHB.
- (S)-3-Methyl-2-oxopentanoic acid <=> [Dihydrolipoyllysine-residue (2-methylpropanoyl)transferase] S-(2-methylbutanoyl)dihydrolipoyllysine. (S)-3-Methyl-2-oxopentanoic acid + Enzyme N6-(lipoyl)lysine <=> [Dihydrolipoyllysine-residue (2-methylpropanoyl)transferase] S-(2-methylbutanoyl)dihydrolipoyllysine + CO2 (R04225, EC 1.2.4.4). Catalysed by 2-oxoisovalerate dehydrogenase E1 component subunit alpha: BCKDHA; 2-oxoisovalerate dehydrogenase E1 component subunit beta: BCKDHB.
- (S)-2-Methylbutanoyl-CoA <=> [Dihydrolipoyllysine-residue (2-methylpropanoyl)transferase] S-(2-methylbutanoyl)dihydrolipoyllysine. (S)-2-Methylbutanoyl-CoA + Enzyme N6-(dihydrolipoyl)lysine <=> CoA + [Dihydrolipoyllysine-residue (2-methylpropanoyl)transferase] S-(2-methylbutanoyl)dihydrolipoyllysine (R03174, EC 2.3.1.168). Catalysed by 2-oxoisovalerate dehydrogenase E2 component (dihydrolipoyl transacylase): DBT.
- D-Fructose <=> D-Fructose 6-phosphate. ATP + D-Fructose <=> ADP + D-Fructose 6-phosphate (R00760, EC 2.7.1.1). Catalysed by hexokinase: HK1, HKDC1, HK2, HK3.
- D-Fructose <=> D-Fructose 1-phosphate. ATP + D-Fructose <=> ADP + D-Fructose 1-phosphate (R00866, EC 2.7.1.3). Catalysed by ketohexokinase: KHK (103010435).
- D-Fructose 1-phosphate <=> Glycerone phosphate. D-Fructose 1-phosphate <=> Glycerone phosphate + D-Glyceraldehyde (R02568, EC 4.1.2.13). Catalysed by fructose-bisphosphate aldolase, class I: ALDOC, ALDOA, ALDOB.
- alpha-D-Glucose <=> beta-D-Glucose (R01602, EC 5.1.3.3). Catalysed by aldose 1-epimerase: GALM.
- beta-D-Glucose <=> beta-D-Glucose 6-phosphate. ATP + beta-D-Glucose <=> ADP + beta-D-Glucose 6-phosphate (R01600, EC 2.7.1.1, 2.7.1.2). Catalysed by hexokinase: HK1, HKDC1, HK2, HK3; glucokinase: GCK.
- beta-D-Glucose <=> beta-D-Glucose 6-phosphate. beta-D-Glucose + ADP <=> beta-D-Glucose 6-phosphate + AMP (R09086, EC 2.7.1.147). Catalysed by ADP-dependent glucokinase: ADPGK.
- alpha-D-Glucose <=> Dextrin. Dextrin + H2O <=> D-Glucose + Dextrin (R01791, EC 3.2.1.10, 3.2.1.3). Catalysed by sucrase-isomaltase: SI (103011824); maltase-glucoamylase: MGAM (103004683).
- alpha-D-Glucose 6-phosphate <=> alpha-D-Glucose. alpha-D-Glucose 6-phosphate + H2O <=> alpha-D-Glucose + Orthophosphate (R01788, EC 3.1.3.9). Catalysed by glucose-6-phosphatase: G6PC1 (103002194), G6PC2 (103002931), G6PC3 (103004981), 103010774.
- (Man)1 (Ser/Thr)1 <=> (GlcNAc)1 (Man)1 (Ser/Thr)1. UDP-N-acetyl-D-glucosamine + G13027 <=> UDP + G13026 (R07619, EC 2.4.1.-). Catalysed by beta-1,2-N-acetylglucosaminyltransferase: POMGNT1 (103007489).
- (GlcNAc)1 (Man)1 (Ser/Thr)1 <=> (GlcNAc)2 (Man)1 (Ser/Thr)1. UDP-N-acetyl-D-glucosamine + G13026 <=> UDP + G13028 (R07621, EC 2.4.1.-). Catalysed by mannosyl alpha-1,6-glycoprotein beta-1,6-N-acetyl-glucosaminyltransferase, isozyme B: MGAT5B.
- CTP <=> CMP. CTP + H2O <=> CMP + Diphosphate (R00515, EC 3.6.1.9, 3.6.1.-). Catalysed by ectonucleotide pyrophosphatase/phosphodiesterase family member 1/3: ENPP3, ENPP1; putative bifunctional nucleoside triphosphate pyrophosphatase / methyltransferase: ASMTL (103009194).
- CMP <=> Cytidine. CMP + H2O <=> Cytidine + Orthophosphate (R00511, EC 3.1.3.5, 3.1.3.91). Catalysed by 5'-nucleotidase: NT5C, NT5C2, NT5M, NT5C1B, NT5C1A; 5'-nucleotidase: NT5E; 7-methylguanosine nucleotidase: 103004687, NT5C3B (103008533), NT5C3A (103012480).
- Cytidine <=> Uridine. Cytidine + H2O <=> Uridine + Ammonia (R01878, EC 3.5.4.5). Catalysed by cytidine deaminase: CDA (103003190).
- Malonate <=> Malonyl-CoA. ATP + Malonate + CoA <=> AMP + Diphosphate + Malonyl-CoA (R12300, EC 6.2.1.76, 6.2.1.-). Catalysed by malonyl-CoA/methylmalonyl-CoA synthetase: ACSF3.
- CMP <=> Cytidine. ATP + Cytidine <=> ADP + CMP (R00513, EC 2.7.1.48). Catalysed by uridine kinase: UCK2 (102999689), UCKL1 (103003894), UCK1 (103020379).
- CMP <=> Cytidine. UTP + Cytidine <=> UDP + CMP (R00516). Catalysed by uridine kinase: UCK2, UCKL1, UCK1.
- CMP <=> Cytidine. GTP + Cytidine <=> GDP + CMP (R00517, EC 2.7.1.48). Catalysed by uridine kinase: UCK2, UCKL1, UCK1.
- CMP <=> Cytidine. dATP + Cytidine <=> dADP + CMP (R01548). Catalysed by uridine kinase: UCK2, UCKL1, UCK1.
- CMP <=> Cytidine. dGTP + Cytidine <=> dGDP + CMP (R02091). Catalysed by uridine kinase: UCK2, UCKL1, UCK1.
- CMP <=> Cytidine. dCTP + Cytidine <=> dCDP + CMP (R02371). Catalysed by uridine kinase: UCK2, UCKL1, UCK1.
- CMP <=> Cytidine. dUTP + Cytidine <=> dUDP + CMP (R02372). Catalysed by uridine kinase: UCK2, UCKL1, UCK1.
- CTP <=> CDP. CTP + H2O <=> CDP + Orthophosphate (R00569, EC 3.6.1.5). Catalysed by apyrase: ENTPD8, ENTPD1, ENTPD3.
- CDP <=> CMP. ATP + CMP <=> ADP + CDP (R00512, EC 2.7.4.14). Catalysed by UMP-CMP kinase: CMPK1; UMP-CMP kinase 2, mitochondrial: CMPK2.
- CDP <=> CMP. CDP + H2O <=> CMP + Orthophosphate (R00514, EC 3.6.1.5). Catalysed by apyrase: ENTPD8, ENTPD1, ENTPD3.
- dCTP <=> dCMP. dCTP + H2O <=> dCMP + Diphosphate (R01668, EC 3.6.1.12). Catalysed by dCTP diphosphatase: DCTPP1 (103015138).
- UTP <=> UDP. UTP + H2O <=> UDP + Orthophosphate (R00159, EC 3.6.1.5). Catalysed by apyrase: ENTPD8, ENTPD1, ENTPD3.
- dUDP <=> dUMP. ATP + dUMP <=> ADP + dUDP (R02098, EC 2.7.4.9). Catalysed by dTMP kinase: DTYMK.
- dUMP <=> dCMP. dCMP + H2O <=> dUMP + Ammonia (R01663, EC 3.5.4.12). Catalysed by dCMP deaminase: DCTD (103010724).
- L-Lysine + Biotin <=> Biocytin. Biocytin + H2O <=> Biotin + L-Lysine (R01077, EC 3.5.1.12). Catalysed by biotinidase: BTD (103004341).
- D-Proline <=> 1-Pyrroline-2-carboxylate. D-Proline + Oxygen <=> 1-Pyrroline-2-carboxylate + Hydrogen peroxide (R02894, EC 1.4.3.3). Catalysed by D-amino-acid oxidase: DAO.
- Cadaverine <=> 5-Aminopentanal. Cadaverine + H2O + Oxygen <=> 5-Aminopentanal + Ammonia + Hydrogen peroxide (R06740, EC 1.4.3.21). Catalysed by primary-amine oxidase: 103000918, LOC103001659 (103001659), LOC103001918 (103001918), 103011530, AOC2 (103012112).
- (S)-2,3,4,5-Tetrahydropyridine-2-carboxylate <=> L-Pipecolate. L-Pipecolate + Oxygen <=> (S)-2,3,4,5-Tetrahydropyridine-2-carboxylate + Hydrogen peroxide (R02204, EC 1.5.3.7). Catalysed by sarcosine oxidase / L-pipecolate oxidase: PIPOX.
- L-Serine <=> D-Serine (R00589, EC 5.1.1.18). Catalysed by serine racemase: SRR (103019746).
- L-Serine <=> Dehydroalanine. L-Serine <=> Dehydroalanine + H2O (R00590, EC 4.3.1.17). Catalysed by L-serine/L-threonine ammonia-lyase: SDSL, SDS.
- L-Serine <=> L-Cysteine. L-Serine + Hydrogen sulfide <=> L-Cysteine + H2O (R00891, EC 4.2.1.22). Catalysed by cystathionine beta-synthase: CBS.
- L-Serine <=> 5,10-Methylenetetrahydromethanopterin. L-Serine + 5,6,7,8-Tetrahydromethanopterin <=> 5,10-Methylenetetrahydromethanopterin + Glycine + H2O (R09099, EC 2.1.2.1). Catalysed by glycine hydroxymethyltransferase: SHMT1, SHMT2.
- Chitin <=> N-Acetyl-D-glucosamine. Chitin + H2O <=> N-Acetyl-D-glucosamine + Chitin (R01206, EC 3.2.1.14). Catalysed by chitinase: CHIA (102997640), CHIT1 (103014120).
- N-Acetyl-D-glucosamine <=> N-Acetyl-D-mannosamine (R01207, EC 5.1.3.8). Catalysed by N-acylglucosamine 2-epimerase: RENBP (102997814).
- Chitin <=> Chitobiose. Chitin + H2O <=> Chitobiose + Chitin (R02334, EC 3.2.1.14). Catalysed by chitinase: CHIA, CHIT1.
- Chitobiose <=> N-Acetyl-D-glucosamine. Chitobiose + H2O <=> 2 N-Acetyl-D-glucosamine (R00022, EC 3.2.1.52). Catalysed by hexosaminidase: HEXA, HEXB.
- Uroporphyrinogen I <=> Coproporphyrinogen I. Uroporphyrinogen I <=> Coproporphyrinogen I + 4 CO2 (R04972, EC 4.1.1.37). Catalysed by uroporphyrinogen decarboxylase: UROD.
- Heme <=> Biliverdin. Heme + 3 [Reduced NADPH---hemoprotein reductase] + 3 Oxygen <=> Biliverdin + CO + Fe2+ + 3 [Oxidized NADPH---hemoprotein reductase] + 3 H2O (R00311, EC 1.14.14.18). Catalysed by heme oxygenase 1: HMOX1 (103018426); heme oxygenase 2: HMOX2 (103012514).
- Heme <=> Cytochrome c. Cytochrome c <=> Apocytochrome c + Heme (R02480, EC 4.4.1.17). Catalysed by cytochrome c heme-lyase: 103012604.
- Heme <=> Heme O. Heme + H2O + trans,trans-Farnesyl diphosphate <=> Heme O + Diphosphate (R07411, EC 2.5.1.141). Catalysed by heme o synthase: 103013334.
- Heme O <=> Heme A. Heme O + H2O + 2 Acceptor <=> Heme A + 2 Reduced acceptor (R07412, EC 1.17.99.9). Catalysed by heme a synthase: COX15 (103021086).
- L-Proline <=> Hydroxyproline. L-Proline + 2-Oxoglutarate + Oxygen <=> Hydroxyproline + Succinate + CO2 (R01252, EC 1.14.11.2). Catalysed by prolyl 4-hydroxylase: P4HA1 (103004544), P4HA2 (103005873), P4HA3 (103012665).
- Hydroxyproline <=> L-1-Pyrroline-3-hydroxy-5-carboxylate. Hydroxyproline + NAD+ <=> L-1-Pyrroline-3-hydroxy-5-carboxylate + NADH + H+ (R03291, EC 1.5.1.2). Catalysed by pyrroline-5-carboxylate reductase: PYCR2, PYCR3, PYCR1.
- Hydroxyproline <=> L-1-Pyrroline-3-hydroxy-5-carboxylate. Hydroxyproline + NADP+ <=> L-1-Pyrroline-3-hydroxy-5-carboxylate + NADPH + H+ (R03293, EC 1.5.1.2). Catalysed by pyrroline-5-carboxylate reductase: PYCR2, PYCR3, PYCR1.
- Hydroxyproline <=> L-1-Pyrroline-3-hydroxy-5-carboxylate. Hydroxyproline + Quinone <=> L-1-Pyrroline-3-hydroxy-5-carboxylate + Hydroquinone (R03295, EC 1.5.5.3). Catalysed by hydroxyproline dehydrogenase: PRODH2 (103020530).
- alpha-D-Ribose 1-phosphate <=> D-Ribose 5-phosphate (R01057, EC 5.4.2.2, 5.4.2.7). Catalysed by phosphoglucomutase: PGM1; phosphoglucomutase / phosphopentomutase: PGM2.
- UMP <=> UTP. UTP + H2O <=> UMP + Diphosphate (R00662, EC 3.6.1.9, 3.6.1.-). Catalysed by ectonucleotide pyrophosphatase/phosphodiesterase family member 1/3: ENPP3, ENPP1; putative bifunctional nucleoside triphosphate pyrophosphatase / methyltransferase: ASMTL.
- UMP <=> Uridine. UMP + H2O <=> Uridine + Orthophosphate (R00963, EC 3.1.3.5). Catalysed by 5'-nucleotidase: NT5C, NT5C2, NT5M, NT5C1B, NT5C1A; 5'-nucleotidase: NT5E.
- UMP <=> Uridine. UTP + Uridine <=> UDP + UMP (R00967). Catalysed by uridine kinase: UCK2, UCKL1, UCK1.
- UMP <=> Uridine. GTP + Uridine <=> GDP + UMP (R00968, EC 2.7.1.48). Catalysed by uridine kinase: UCK2, UCKL1, UCK1.
- UMP <=> Uridine. ITP + Uridine <=> IDP + UMP (R00970). Catalysed by uridine kinase: UCK2, UCKL1, UCK1.
- UMP <=> Uridine. dGTP + Uridine <=> dGDP + UMP (R01880). Catalysed by uridine kinase: UCK2, UCKL1, UCK1.
- UMP <=> Uridine. dTTP + Uridine <=> dTDP + UMP (R02097). Catalysed by uridine kinase: UCK2, UCKL1, UCK1.
- UMP <=> Uridine. dCTP + Uridine <=> dCDP + UMP (R02327). Catalysed by uridine kinase: UCK2, UCKL1, UCK1.
- UMP <=> Uridine. dUTP + Uridine <=> dUDP + UMP (R02332). Catalysed by uridine kinase: UCK2, UCKL1, UCK1.
- Riboflavin <=> FMN. FMN + H2O <=> Riboflavin + Orthophosphate (R00548, EC 3.1.3.2). Catalysed by tartrate-resistant acid phosphatase type 5: ACP5 (103000127); low molecular weight phosphotyrosine protein phosphatase: ACP1; lysosomal acid phosphatase: ACP2 (103016609).
- FAD <=> FMN. FAD + H2O <=> AMP + FMN (R00160, EC 3.6.1.9). Catalysed by ectonucleotide pyrophosphatase/phosphodiesterase family member 1/3: ENPP3, ENPP1.
- Thiamin diphosphate <=> Thiamin monophosphate. Thiamin diphosphate + H2O <=> Thiamin monophosphate + Orthophosphate (R00615, EC 3.6.1.15). Catalysed by nucleoside-triphosphatase: NTPCR.
- Thiamin diphosphate <=> Thiamin triphosphate. Thiamin triphosphate + H2O <=> Thiamin diphosphate + Orthophosphate (R00618, EC 3.6.1.28). Catalysed by thiamine-triphosphatase: THTPA (103016436).
- Thiamin diphosphate <=> Thiamin triphosphate. Thiamin diphosphate + ADP <=> Thiamin triphosphate + AMP (R11319, EC 2.7.4.3). Catalysed by adenylate kinase: AK4, AK1, AK2, AK5, AK8, AK7.
- 1-Phosphatidyl-D-myo-inositol <=> Inositol 1-phosphate. 1-Phosphatidyl-D-myo-inositol + H2O <=> Inositol 1-phosphate + 1,2-Diacyl-sn-glycerol (R03332, EC 3.1.4.11). Catalysed by phosphatidylinositol phospholipase C, gamma-1: PLCG1; phosphatidylinositol phospholipase C, delta: PLCD1, PLCD3, PLCD4; phosphatidylinositol phospholipase C, beta: PLCB4, PLCB3, PLCB2, PLCB1; phosphatidylinositol phospholipase C, gamma-2: PLCG2; phosphatidylinositol phospholipase C, epsilon: PLCE1; phosphatidylinositol phospholipase C, zeta: PLCZ1; phosphatidylinositol phospholipase C, eta: PLCH2, PLCH1.
- Inositol 1-phosphate <=> myo-Inositol. Inositol 1-phosphate + H2O <=> myo-Inositol + Orthophosphate (R01185, EC 3.1.3.25). Catalysed by myo-inositol-1(or 4)-monophosphatase: IMPA1, IMPA2.
- myo-Inositol + CDP-diacylglycerol <=> 1-Phosphatidyl-D-myo-inositol. CDP-diacylglycerol + myo-Inositol <=> CMP + 1-Phosphatidyl-D-myo-inositol (R01802, EC 2.7.8.11). Catalysed by CDP-diacylglycerol--inositol 3-phosphatidyltransferase: CDIPT (103010812), 103020340.
- 1-Phosphatidyl-D-myo-inositol <=> 1-Phosphatidyl-1D-myo-inositol 3-phosphate. ATP + 1-Phosphatidyl-D-myo-inositol <=> ADP + 1-Phosphatidyl-1D-myo-inositol 3-phosphate (R03362, EC 2.7.1.137, 2.7.1.154). Catalysed by phosphatidylinositol 3-kinase: PIK3C3 (103003736); phosphatidylinositol-4-phosphate 3-kinase: PIK3C2A (103001723), PIK3C2G (103003092), PIK3C2B (103013842).
- 1-Phosphatidyl-D-myo-inositol <=> 1-Phosphatidyl-1D-myo-inositol 3-phosphate. 1-Phosphatidyl-1D-myo-inositol 3-phosphate + H2O <=> 1-Phosphatidyl-D-myo-inositol + Orthophosphate (R03363, EC 3.1.3.64, 3.1.3.67). Catalysed by myotubularin: MTM1 (103001571); phosphatidylinositol-3,4,5-trisphosphate 3-phosphatase and dual-specificity protein phosphatase PTEN: PTEN (102998704).
- 1-Phosphatidyl-D-myo-inositol <=> 1-Phosphatidyl-1D-myo-inositol 4-phosphate. 1-Phosphatidyl-1D-myo-inositol 4-phosphate + H2O <=> 1-Phosphatidyl-D-myo-inositol + Orthophosphate (R11680, EC 3.1.3.-). Catalysed by phosphatidylinositol 4-phosphatase: SACM1L (103007715); phosphatidylinositol 4-phosphatase: INPP5F (103007936).
- 1-Phosphatidyl-1D-myo-inositol 4-phosphate <=> 1-Phosphatidyl-D-myo-inositol 4,5-bisphosphate. 1-Phosphatidyl-D-myo-inositol 4,5-bisphosphate + H2O <=> 1-Phosphatidyl-1D-myo-inositol 4-phosphate + Orthophosphate (R04404, EC 3.1.3.36). Catalysed by inositol polyphosphate 5-phosphatase INPP5B/F: INPP5B (103005365), OCRL (103015114); inositol polyphosphate 5-phosphatase INPP5E: INPP5E (103017804); synaptojanin: SYNJ2 (103005574), SYNJ1 (103018952).
- 1-Phosphatidyl-1D-myo-inositol 4-phosphate <=> 1-Phosphatidyl-1D-myo-inositol 3,4-bisphosphate. ATP + 1-Phosphatidyl-1D-myo-inositol 4-phosphate <=> ADP + 1-Phosphatidyl-1D-myo-inositol 3,4-bisphosphate (R05795, EC 2.7.1.154). Catalysed by phosphatidylinositol-4-phosphate 3-kinase: PIK3C2A, PIK3C2G, PIK3C2B.
- 1-Phosphatidyl-1D-myo-inositol 3,4-bisphosphate <=> 1-Phosphatidyl-1D-myo-inositol 3-phosphate. 1-Phosphatidyl-1D-myo-inositol 3,4-bisphosphate + H2O <=> 1-Phosphatidyl-1D-myo-inositol 3-phosphate + Orthophosphate (R07299, EC 3.1.3.66). Catalysed by inositol polyphosphate-4-phosphatase: INPP4B, INPP4A.
- (GlcN)1 (Ino-P)1 <=> 6-(alpha-D-glucosaminyl)-1D-myo-inositol. G00144 + H2O <=> 6-(alpha-D-glucosaminyl)-1D-myo-inositol + Phosphatidate (R06623, EC 3.1.4.50). Catalysed by glycosylphosphatidylinositol phospholipase D: GPLD1 (103003582).
- (GlcN)1 (Ino(acyl)-P)1 (Man)3 (EtN)1 (P)1 <=> (GlcN)1 (Ino(acyl)-P)1 (Man)4 (EtN)1 (P)1. Dolichyl phosphate D-mannose + G00149 <=> Dolichyl phosphate + G00140 (R07129, EC 2.4.1.-). Catalysed by GPI mannosyltransferase 4: 103021112.
- (GlcN)1 (Ino(acyl)-P)1 (Man)4 (EtN)1 (P)1 <=> (GlcN)1 (Ino(acyl)-P)1 (Man)4 (EtN)2 (P)2. Phosphatidylethanolamine + G00140 <=> 1,2-Diacyl-sn-glycerol + G00141 (R05923, EC 2.7.-.-). Catalysed by GPI ethanolamine phosphate transferase 2/3 subunit F: PIGF; GPI ethanolamine phosphate transferase 3 subunit O: PIGO.
- (GlcN)1 (Ino(acyl)-P)1 (Man)4 (EtN)2 (P)2 <=> (GlcN)1 (Ino(acyl)-P)1 (Man)4 (EtN)3 (P)3. Phosphatidylethanolamine + G00141 <=> 1,2-Diacyl-sn-glycerol + G00151 (R05924, EC 2.7.-.-). Catalysed by GPI ethanolamine phosphate transferase 2/3 subunit F: PIGF; ethanolamine phosphate transferase 2 subunit G: PIGG.
- Menaquinone <=> Menaquinol. Menaquinone + H+ + NADH <=> Menaquinol + NAD+ (R02964, EC 1.6.5.2). Catalysed by NAD(P)H dehydrogenase (quinone): NQO1 (103019756).
- 2-Polyprenyl-6-methoxyphenol <=> 2-Polyprenyl-6-methoxy-1,4-benzoquinone. 2-Polyprenyl-6-methoxyphenol + Oxygen <=> 2-Polyprenyl-6-methoxy-1,4-benzoquinone + H2O (R08773, EC 1.14.13.-). Catalysed by 4-hydroxy-3-polyprenylbenzoate 5-hydroxylase / 2-methoxy-6-polyprenylphenol 4-hydroxylase: COQ6.
- 2-Polyprenyl-6-methoxy-1,4-benzoquinone <=> 2-Polyprenyl-3-methyl-6-methoxy-1,4-benzoquinone. 2-Polyprenyl-6-methoxy-1,4-benzoquinone + S-Adenosyl-L-methionine <=> 2-Polyprenyl-3-methyl-6-methoxy-1,4-benzoquinone + S-Adenosyl-L-homocysteine (R08774). Catalysed by 2-methoxy-6-polyprenyl-1,4-benzoquinol methylase: COQ5.
- 2-Polyprenyl-3-methyl-6-methoxy-1,4-benzoquinone <=> 2-Polyprenyl-3-methyl-5-hydroxy-6-methoxy-1,4-benzoquinone. 2-Polyprenyl-3-methyl-6-methoxy-1,4-benzoquinone + Reduced acceptor + Oxygen <=> 2-Polyprenyl-3-methyl-5-hydroxy-6-methoxy-1,4-benzoquinone + Acceptor + H2O (R08775, EC 1.14.13.-). Catalysed by 3-demethoxyubiquinol 3-hydroxylase: COQ7.
- L-Homocysteine <=> L-Methionine. S-Methyl-L-methionine + L-Homocysteine <=> 2 L-Methionine (R11063, EC 2.1.1.10). Catalysed by homocysteine S-methyltransferase: BHMT2 (103001189).
- UDP-glucose <=> D-Glucose 1-phosphate. UDP-glucose + H2O <=> UMP + D-Glucose 1-phosphate (R00287, EC 3.6.1.9). Catalysed by ectonucleotide pyrophosphatase/phosphodiesterase family member 1/3: ENPP3, ENPP1.
- Sucrose <=> D-Glucose + D-Fructose. Sucrose + H2O <=> D-Fructose + D-Glucose (R00801, EC 3.2.1.10, 3.2.1.20, 3.2.1.48). Catalysed by sucrase-isomaltase: SI; maltase-glucoamylase: MGAM; lysosomal alpha-glucosidase: GAA (103019416); neutral alpha-glucosidase C: GANC (103005791).
- D-Glucose 1-phosphate <=> alpha-D-Glucose 1,6-bisphosphate. 3-Phospho-D-glyceroyl phosphate + D-Glucose 1-phosphate <=> 3-Phospho-D-glycerate + alpha-D-Glucose 1,6-bisphosphate (R01660, EC 2.7.1.106). Catalysed by glucose-1,6-bisphosphate synthase: PGM2L1 (103013133).
- Cellobiose <=> D-Glucose. Cellobiose + H2O <=> 2 D-Glucose (R00306, EC 3.2.1.21). Catalysed by beta-glucosidase: GBA3.
- Cellodextrin <=> Cellobiose. Cellodextrin + (n-2) H2O <=> (n-2) D-Glucose + Cellobiose (R02887, EC 3.2.1.21). Catalysed by beta-glucosidase: GBA3.
- beta-D-Glucoside <=> D-Glucose. beta-D-Glucoside + H2O <=> D-Glucose + ROH (R03527, EC 3.2.1.21). Catalysed by beta-glucosidase: GBA3.
- UDP-glucuronate <=> D-Glucuronate. UDP-glucuronate + H2O <=> UDP + D-Glucuronate (R08615, EC 2.4.1.17). Catalysed by glucuronosyltransferase: 103008900, UGT2A3, UGT1A3.
- D-Glucuronolactone <=> D-Glucarate. D-Glucuronolactone + NAD+ + 2 H2O <=> D-Glucarate + NADH + H+ (R02957, EC 1.2.1.3). Catalysed by aldehyde dehydrogenase (NAD+): ALDH3A2, ALDH2, ALDH16A1, ALDH1B1; aldehyde dehydrogenase family 9 member A1: ALDH9A1; aldehyde dehydrogenase family 7 member A1: 103018812, ALDH7A1.
- L-Arabitol <=> L-Arabinose. L-Arabitol + NAD+ <=> L-Arabinose + NADH + H+ (R01758, EC 1.1.1.21). Catalysed by aldehyde reductase: AKR1B10 (103005435), AKR1B1 (103010471).
- L-Arabitol <=> L-Arabinose. L-Arabitol + NADP+ <=> L-Arabinose + NADPH + H+ (R01759, EC 1.1.1.21). Catalysed by aldehyde reductase: AKR1B10, AKR1B1.
- (GlcNAc)3 (Man)3 (Asn)1 <=> (GlcNAc)3 (LFuc)1 (Man)3 (Asn)1. GDP-L-fucose + G00014 <=> GDP + G10770 (R09319, EC 2.4.1.68). Catalysed by glycoprotein 6-alpha-L-fucosyltransferase: FUT8.
- (Gal)1 (GlcNAc)3 (LFuc)1 (Man)3 (Asn)1 <=> (Gal)1 (GlcNAc)2 (LFuc)1 (Man)3 (Asn)1. G13057 + H2O <=> N-Acetyl-D-glucosamine + G13058 (R09323, EC 3.2.1.52). Catalysed by hexosaminidase: HEXD (103020811).
- Indole-3-acetaldehyde <=> Indole-3-acetate. Indole-3-acetaldehyde + NAD+ + H2O <=> Indole-3-acetate + NADH + H+ (R02678, EC 1.2.1.3). Catalysed by aldehyde dehydrogenase (NAD+): ALDH3A2, ALDH2, ALDH16A1, ALDH1B1; aldehyde dehydrogenase family 9 member A1: ALDH9A1; aldehyde dehydrogenase family 7 member A1: 103018812, ALDH7A1.
- L-Tryptophan <=> Indolepyruvate. L-Tryptophan + H2O + Oxygen <=> Indolepyruvate + Ammonia + Hydrogen peroxide (R00677, EC 1.4.3.2). Catalysed by L-amino-acid oxidase: IL4I1, 103011548.
- 3,4-Dihydroxyphenylacetaldehyde <=> 3,4-Dihydroxyphenylacetate. 3,4-Dihydroxyphenylacetaldehyde + NAD+ + H2O <=> 3,4-Dihydroxyphenylacetate + NADH + H+ (R03300, EC 1.2.1.5). Catalysed by aldehyde dehydrogenase (NAD(P)+): ALDH3A1, ALDH3B1.
- 3,4-Dihydroxyphenylacetaldehyde <=> 3,4-Dihydroxyphenylacetate. 3,4-Dihydroxyphenylacetaldehyde + NADP+ + H2O <=> 3,4-Dihydroxyphenylacetate + NADPH + H+ (R03302, EC 1.2.1.5). Catalysed by aldehyde dehydrogenase (NAD(P)+): ALDH3A1, ALDH3B1.
- L-Formylkynurenine <=> Formylanthranilate. L-Formylkynurenine + H2O <=> Formylanthranilate + L-Alanine (R03936, EC 3.7.1.3). Catalysed by kynureninase: KYNU.
- Formylanthranilate <=> Anthranilate. Formylanthranilate + H2O <=> Formate + Anthranilate (R00988, EC 3.5.1.9). Catalysed by arylformamidase: AFMID.
- Anthranilate <=> L-Kynurenine. L-Kynurenine + H2O <=> Anthranilate + L-Alanine (R00987, EC 3.7.1.3). Catalysed by kynureninase: KYNU.
- L-Kynurenine <=> 4-(2-Aminophenyl)-2,4-dioxobutanoate. L-Kynurenine + 2-Oxoglutarate <=> 4-(2-Aminophenyl)-2,4-dioxobutanoate + L-Glutamate (R01956, EC 2.6.1.7). Catalysed by kynurenine---oxoglutarate transaminase / cysteine-S-conjugate beta-lyase / glutamine---phenylpyruvate transaminase: KYAT3, KYAT1; kynurenine/2-aminoadipate aminotransferase: AADAT, 103002354.
- 3-Hydroxyanthranilate <=> Cinnavalininate. 2 3-Hydroxyanthranilate + 4 Oxygen <=> Cinnavalininate + 2 Superoxide + 2 Hydrogen peroxide + 2 H+ (R02670, EC 1.11.1.6). Catalysed by catalase: CAT.
- Nicotinamide <=> 1-Methylnicotinamide. S-Adenosyl-L-methionine + Nicotinamide + H+ <=> S-Adenosyl-L-homocysteine + 1-Methylnicotinamide (R01269, EC 2.1.1.1). Catalysed by nicotinamide N-methyltransferase: 103010251, NNMT (103011412).
- 1-Methylnicotinamide <=> N1-Methyl-4-pyridone-5-carboxamide. 1-Methylnicotinamide + Oxygen + H2O <=> N1-Methyl-4-pyridone-5-carboxamide + Hydrogen peroxide + H+ (R04085, EC 1.2.3.1). Catalysed by aldehyde oxidase: AOX1, LOC103003536.
- 1-Methylnicotinamide <=> N1-Methyl-2-pyridone-5-carboxamide. 1-Methylnicotinamide + Oxygen + H2O <=> N1-Methyl-2-pyridone-5-carboxamide + Hydrogen peroxide + H+ (R08408, EC 1.2.3.1). Catalysed by aldehyde oxidase: AOX1, LOC103003536.
- Nicotinate D-ribonucleotide <=> Deamino-NAD+. Deamino-NAD+ + H2O <=> AMP + Nicotinate D-ribonucleotide (R03004, EC 3.6.1.22, 3.6.1.9). Catalysed by ectonucleotide pyrophosphatase/phosphodiesterase family member 1/3: ENPP3, ENPP1; NAD+ diphosphatase: NUDT13 (103003802), NUDT12 (103014242).
- Nicotinate D-ribonucleotide <=> Nicotinate D-ribonucleoside. Nicotinate D-ribonucleotide + H2O <=> Nicotinate D-ribonucleoside + Orthophosphate (R03346, EC 3.1.3.5). Catalysed by 5'-nucleotidase: NT5C, NT5C2, NT5M, NT5C1B, NT5C1A; 5'-nucleotidase: NT5E.
- Nicotinate D-ribonucleoside <=> Nicotinate. Nicotinate D-ribonucleoside + Orthophosphate <=> Nicotinate + alpha-D-Ribose 1-phosphate + H+ (R02295, EC 2.4.2.1). Catalysed by purine-nucleoside phosphorylase: PNP.
- Nicotinate D-ribonucleotide <=> Nicotinate D-ribonucleoside. Nicotinate D-ribonucleotide + ADP <=> Nicotinate D-ribonucleoside + ATP (R03347, EC 2.7.1.173). Catalysed by nicotinamide/nicotinate riboside kinase: NMRK1 (103013557), NMRK2 (103020169).
- NAD+ <=> Nicotinamide. NAD+ + H2O <=> Nicotinamide + ADP-ribose (R00102, EC 3.2.2.5, 3.2.2.6). Catalysed by ADP-ribosyl cyclase 1: CD38 (103020545); ADP-ribosyl cyclase 2: BST1 (103000954); ADP-ribosyltransferase 2 / NAD+ glycohydrolase: 103000152; NAD(+) hydrolase SARM1: SARM1 (103000755).
- NAD+ <=> NADP+. ATP + NAD+ <=> ADP + NADP+ (R00104, EC 2.7.1.23). Catalysed by NAD+ kinase: NADK (103006811), NADK2 (103008032).
- NAD+ <=> Nicotinamide. NAD+ + Histone N6-acetyl-L-lysine + H2O <=> Nicotinamide + Histone-L-lysine + O-Acetyl-ADP-ribose + H+ (R10633, EC 2.3.1.286). Catalysed by NAD-dependent protein deacetylase sirtuin 1: SIRT1 (103011001); NAD-dependent protein deacetylase sirtuin 2: SIRT2 (103016517); NAD-dependent protein deacetylase sirtuin 3: SIRT3 (103011694); NAD-dependent protein deacetylase/lipoamidase sirtuin 4: SIRT4 (103009522); NAD-dependent protein deacetylase sirtuin 5: SIRT5 (103018550); NAD-dependent protein deacetylase sirtuin 6: SIRT6 (103017769); NAD-dependent protein deacetylase sirtuin 7: SIRT7 (103018701).
